A KEGG organism pathway
Organism: Anaeromyxobacter sp. K (Prokaryotes > Bacteria > Myxococcota > Anaeromyxobacter)
Derived from the reference map by orthology, which does not show that the pathway is active here.
Only part of this genome's gene assignments is listed here.

Reaction sequence 1 (genes listed for only part of it)
1) GTP => Formamidopyrimidine nucleoside triphosphate. GTP + H2O <=> Formamidopyrimidine nucleoside triphosphate (R00428, EC 3.5.4.16). Catalysed by GTP cyclohydrolase IA: AnaeK_1913.
2) Formamidopyrimidine nucleoside triphosphate => 2,5-Diaminopyrimidine nucleoside triphosphate. Formamidopyrimidine nucleoside triphosphate + H2O <=> 2,5-Diaminopyrimidine nucleoside triphosphate + Formate (R05046, EC 3.5.4.16). Catalysed by GTP cyclohydrolase IA: AnaeK_1913.
3) 2,5-Diaminopyrimidine nucleoside triphosphate <=> 2,5-Diamino-6-(5'-triphosphoryl-3',4'-trihydroxy-2'-oxopentyl)-amino-4-oxopyrimidine (R05048, EC 3.5.4.16). Catalysed by GTP cyclohydrolase IA: AnaeK_1913.
4) 2,5-Diamino-6-(5'-triphosphoryl-3',4'-trihydroxy-2'-oxopentyl)-amino-4-oxopyrimidine => 7,8-Dihydroneopterin 3'-triphosphate. 7,8-Dihydroneopterin 3'-triphosphate + H2O <=> 2,5-Diamino-6-(5'-triphosphoryl-3',4'-trihydroxy-2'-oxopentyl)-amino-4-oxopyrimidine (R04639, EC 3.5.4.16). Catalysed by GTP cyclohydrolase IA: AnaeK_1913.
5) 7,8-Dihydroneopterin 3'-triphosphate => 6-Carboxy-5,6,7,8-tetrahydropterin. 7,8-Dihydroneopterin 3'-triphosphate + H2O <=> 6-Carboxy-5,6,7,8-tetrahydropterin + Acetaldehyde + Triphosphate (R09959, EC 4.1.2.50). Catalysed by 6-pyruvoyltetrahydropterin/6-carboxytetrahydropterin synthase: AnaeK_1912.
6) 6-Carboxy-5,6,7,8-tetrahydropterin => 7-Carboxy-7-carbaguanine. Reaction R10002.
7) 7-Carboxy-7-carbaguanine => 7-Cyano-7-carbaguanine. Reaction R09978.
8) 7-Cyano-7-carbaguanine => 7-Aminomethyl-7-carbaguanine. Reaction R07605.

Further reactions
  6-(Hydroxymethyl)-7,8-dihydropterin => 6-Hydroxymethyl-7,8-dihydropterin diphosphate. ATP + 6-(Hydroxymethyl)-7,8-dihydropterin <=> AMP + 6-Hydroxymethyl-7,8-dihydropterin diphosphate (R03503, EC 2.7.6.3). Catalysed by 2-amino-4-hydroxy-6-hydroxymethyldihydropteridine diphosphokinase: AnaeK_4189.
  GTP => 2,5-Diamino-6-(5-phospho-D-ribosylamino)pyrimidin-4(3H)-one. GTP + 4 H2O <=> Formate + 2,5-Diamino-6-(5-phospho-D-ribosylamino)pyrimidin-4(3H)-one + 2 Orthophosphate (R00425, EC 3.5.4.25). Catalysed by GTP cyclohydrolase II: AnaeK_0541, AnaeK_2194; 3,4-dihydroxy 2-butanone 4-phosphate synthase / GTP cyclohydrolase II: AnaeK_2832.
  7,8-Dihydroneopterin 3'-triphosphate => 6-Pyruvoyltetrahydropterin. 7,8-Dihydroneopterin 3'-triphosphate <=> 6-Pyruvoyltetrahydropterin + Triphosphate (R04286, EC 4.2.3.12). Catalysed by 6-pyruvoyltetrahydropterin/6-carboxytetrahydropterin synthase: AnaeK_1912.
  Precursor Z => Molybdopterin. Precursor Z + 2 Thiocarboxy-[sulfur-carrier protein] <=> Molybdopterin + 2 Sulfur-carrier protein (R09395, EC 2.8.1.12). Catalysed by MoaE-MoaD fusion protein: AnaeK_1180.
  Molybdopterin => Adenylated molybdopterin. ATP + Molybdopterin <=> Diphosphate + Adenylated molybdopterin (R09726, EC 2.7.7.75). Catalysed by molybdopterin adenylyltransferase: AnaeK_1290.
  4a-Hydroxytetrahydrobiopterin => Dihydrobiopterin. 4a-Hydroxytetrahydrobiopterin <=> Dihydrobiopterin + H2O (R04734, EC 4.2.1.96). Catalysed by 4a-hydroxytetrahydrobiopterin dehydratase: AnaeK_4140.

This pathway is Folate biosynthesis - Anaeromyxobacter sp. K.
KEGG pathway ank00790
Class: Metabolism > Metabolism of cofactors and vitamins

Modules complete in this genome
  PreQ1 biosynthesis, GTP => 7-Aminomethyl-7-deazaguanine (M00988)
